Acinetobacter_sp._ADP1_SEED_model (yw595/SEED): Glycerophospholipid metabolism
Organism: Acinetobacter baylyi ADP1
7 reactions and 8 genes.
The model file names no subsystems; reactions are grouped by the subsystem or pathway that their identifiers have in BiGG, VMH, KEGG or MetaCyc, so a group may be only a fragment of its pathway.

reaction | equation | compartment | EC | gene rule | PMID
sn-Glycerol-3-phosphate:NADP+ 2-oxidoreductase | NADP + Glycerol-3-phosphate <=> NADPH + H+ + Glycerone-phosphate | cytosol | 1.1.1.94 | peg.491 | -
sn-Glycerol-3-phosphate:(acceptor) 2-oxidoreductase | FAD + Glycerol-3-phosphate => Glycerone-phosphate + FADH2 | cytosol | 1.1.99.5 | peg.2590 | -
CTP:phosphatidate cytidyltransferase | CTP + 1,2-diacyl-sn-glycerol 3-phosphate <=> PPi + CDP-diacylglycerol | cytosol | 2.7.7.41 | peg.606 | -
CDPdiacylglycerol:sn-glycerol-3-phosphate 3-phosphatidyltransferase | Glycerol-3-phosphate + CDP-diacylglycerol => CMP + Phosphatidylglycerophosphate | cytosol | 2.7.8.5 | peg.818 | -
Phosphatidylglycerophosphate phosphohydrolase | H2O + Phosphatidylglycerophosphate => Phosphate + H+ + Phosphatidylglycerol | cytosol | 3.1.3.27 | (peg.3230) or (peg.2672) or (peg.40) | -
cardiolipin synthase | 2 Phosphatidylglycerol <=> Glycerol + Cardiolipin | cytosol | 2.7.8.- | unknown gene | -
Phsophatidyl-L-serine carboxy-lyase | H+ + ps_BS => CO2 + Phosphatidylethanolamine | cytosol | 4.1.1.65 | peg.3217 | -